# Metabolic pathways - Mycoplasmoides gallisepticum NC95_13295-2-2P (part 1 of 2)
KEGG pathway mgs01100
Organism: Mycoplasmoides gallisepticum NC95_13295-2-2P (Prokaryotes > Bacteria > Mycoplasmatota > Mycoplasmoides)
Projected from a reference pathway through KEGG orthologs, so not all of it need apply to this organism.
Class: Pathway map

[Glycolysis, core module involving three-carbon compounds (module M00002, complete in this genome)]
1. Glycerone phosphate <=> D-Glyceraldehyde 3-phosphate. D-Glyceraldehyde 3-phosphate <=> Glycerone phosphate (R01015, EC 5.3.1.1). Catalysed by triosephosphate isomerase (TIM): tpiA (HFMG95NCA_4438).
2. D-Glyceraldehyde 3-phosphate <=> 3-Phospho-D-glyceroyl phosphate. D-Glyceraldehyde 3-phosphate + Orthophosphate + NAD+ <=> 3-Phospho-D-glyceroyl phosphate + NADH + H+ (R01061, EC 1.2.1.12). Catalysed by glyceraldehyde 3-phosphate dehydrogenase (phosphorylating): gapd (HFMG95NCA_2355), HFMG95NCA_4317.
3. 3-Phospho-D-glyceroyl phosphate <=> 3-Phospho-D-glycerate. ATP + 3-Phospho-D-glycerate <=> ADP + 3-Phospho-D-glyceroyl phosphate (R01512, EC 2.7.2.3). Catalysed by phosphoglycerate kinase: pgk (HFMG95NCA_2360).
4. 3-Phospho-D-glycerate <=> 2-Phospho-D-glycerate. 2-Phospho-D-glycerate <=> 3-Phospho-D-glycerate (R01518, EC 5.4.2.12). Catalysed by 2,3-bisphosphoglycerate-independent phosphoglycerate mutase: gpmI (HFMG95NCA_4432).
5. 2-Phospho-D-glycerate <=> Phosphoenolpyruvate. 2-Phospho-D-glycerate <=> Phosphoenolpyruvate + H2O (R00658, EC 4.2.1.11). Catalysed by enolase 1/2/3: eno (HFMG95NCA_3818).
6. Phosphoenolpyruvate <=> Pyruvate. ATP + Pyruvate <=> ADP + Phosphoenolpyruvate (R00200, EC 2.7.1.40). Catalysed by pyruvate kinase: pykF (HFMG95NCA_3589).

[Phosphate acetyltransferase-acetate kinase pathway, acetyl-CoA => acetate (module M00579, complete in this genome)]
1. Acetyl-CoA <=> Acetyl phosphate. Acetyl-CoA + Orthophosphate <=> CoA + Acetyl phosphate (R00230, EC 2.3.1.8). Catalysed by phosphate acetyltransferase: pta (HFMG95NCA_4795).
2. Acetyl phosphate <=> Acetate. ATP + Acetate <=> ADP + Acetyl phosphate (R00315, EC 2.7.2.1). Catalysed by acetate kinase: ackA (HFMG95NCA_3633).

[Glycolysis (Embden-Meyerhof pathway), glucose => pyruvate (module M00001, partly present)]
1. alpha-D-Glucose <=> alpha-D-Glucose 6-phosphate. Reaction R01786 or R02189 or R09085. No gene is listed for this step.
2. alpha-D-Glucose 6-phosphate <=> D-Fructose 6-phosphate (R13199, EC 5.3.1.9). Catalysed by glucose-6-phosphate isomerase: pgi (HFMG95NCA_4885).
3. D-Fructose 6-phosphate <=> D-Fructose 1,6-bisphosphate. ATP + D-Fructose 6-phosphate <=> ADP + D-Fructose 1,6-bisphosphate (R00756, EC 2.7.1.11). Catalysed by 6-phosphofructokinase 1: pfkA (HFMG95NCA_3592).
4. D-Fructose 1,6-bisphosphate <=> Glycerone phosphate + D-Glyceraldehyde 3-phosphate (R01068, EC 4.1.2.13). Catalysed by fructose-bisphosphate aldolase, class II: fba (HFMG95NCA_5037).
5. Glycerone phosphate <=> D-Glyceraldehyde 3-phosphate. Reaction R01015 (tpiA), as in step 1 of module M00002.
6. D-Glyceraldehyde 3-phosphate <=> 3-Phospho-D-glyceroyl phosphate. Reaction R01061 (gapd, HFMG95NCA_4317), as in step 2 of module M00002.
7. 3-Phospho-D-glyceroyl phosphate <=> 3-Phospho-D-glycerate. Reaction R01512 (pgk), as in step 3 of module M00002.
8. 3-Phospho-D-glycerate <=> 2-Phospho-D-glycerate. Reaction R01518 (gpmI), as in step 4 of module M00002.
9. 2-Phospho-D-glycerate <=> Phosphoenolpyruvate. Reaction R00658 (eno), as in step 5 of module M00002.
10. Phosphoenolpyruvate <=> Pyruvate. Reaction R00200 (pykF), as in step 6 of module M00002.

[Reductive pentose phosphate cycle (Calvin cycle) (module M00165, partly present)]
1. CO2 + D-Ribulose 1,5-bisphosphate <=> 3-Phospho-D-glycerate. Reaction R00024. No gene is listed for this step.
2. 3-Phospho-D-glycerate <=> 3-Phospho-D-glyceroyl phosphate. Reaction R01512 (pgk), as in step 3 of module M00002.
3. 3-Phospho-D-glyceroyl phosphate <=> D-Glyceraldehyde 3-phosphate. Reaction R01061 (gapd, HFMG95NCA_4317), as in step 2 of module M00002.
4. D-Glyceraldehyde 3-phosphate <=> Glycerone phosphate. Reaction R01015 (tpiA), as in step 1 of module M00002.
5. D-Glyceraldehyde 3-phosphate + Glycerone phosphate <=> D-Fructose 1,6-bisphosphate. Reaction R01068 (fba), as in step 4 of module M00001.
6. D-Fructose 1,6-bisphosphate <=> D-Fructose 6-phosphate. Reaction R00762. No gene is listed for this step.
7. D-Fructose 6-phosphate + D-Glyceraldehyde 3-phosphate <=> D-Erythrose 4-phosphate + D-Xylulose 5-phosphate (R01067, EC 2.2.1.1). Catalysed by transketolase: tktA_1 (HFMG95NCA_0201), tktA_2 (HFMG95NCA_4377).
8. D-Erythrose 4-phosphate + Glycerone phosphate <=> Sedoheptulose 1,7-bisphosphate. Sedoheptulose 1,7-bisphosphate <=> Glycerone phosphate + D-Erythrose 4-phosphate (R01829, EC 4.1.2.13). Catalysed by fructose-bisphosphate aldolase, class II: fba.
9. From the product of step 7: D-Erythrose 4-phosphate + D-Fructose 6-phosphate <=> Sedoheptulose 7-phosphate + D-Glyceraldehyde 3-phosphate. Reaction R08575. No gene is listed for this step.
10. From the product of step 8: Sedoheptulose 1,7-bisphosphate <=> Sedoheptulose 7-phosphate. Reaction R01845. No gene is listed for this step.
11. Sedoheptulose 7-phosphate + D-Glyceraldehyde 3-phosphate <=> D-Ribose 5-phosphate + D-Xylulose 5-phosphate (R01641, EC 2.2.1.1). Catalysed by transketolase: tktA_1, tktA_2.
12. D-Ribose 5-phosphate <=> D-Ribulose 5-phosphate (R01056, EC 5.3.1.6). Catalysed by ribose 5-phosphate isomerase B: rpiB (HFMG95NCA_1049).
13. From the product of step 11: D-Xylulose 5-phosphate <=> D-Ribulose 5-phosphate. D-Ribulose 5-phosphate <=> D-Xylulose 5-phosphate (R01529, EC 5.1.3.1). Catalysed by ribulose-phosphate 3-epimerase: rpe (HFMG95NCA_4879).
14. D-Ribulose 5-phosphate <=> D-Ribulose 1,5-bisphosphate. Reaction R01523. No gene is listed for this step.

[C5 isoprenoid biosynthesis, non-mevalonate pathway (module M00096, partly present)]
1. D-Glyceraldehyde 3-phosphate + Pyruvate <=> 1-Deoxy-D-xylulose 5-phosphate. Pyruvate + D-Glyceraldehyde 3-phosphate <=> 1-Deoxy-D-xylulose 5-phosphate + CO2 (R05636, EC 2.2.1.7). Catalysed by 1-deoxy-D-xylulose-5-phosphate synthase: HFMG95NCA_2687.
2. 1-Deoxy-D-xylulose 5-phosphate <=> 2-C-Methyl-D-erythritol 4-phosphate. 2-C-Methyl-D-erythritol 4-phosphate + NADP+ <=> 1-Deoxy-D-xylulose 5-phosphate + NADPH + H+ (R05688, EC 1.1.1.267). Catalysed by 1-deoxy-D-xylulose-5-phosphate reductoisomerase: dxr (HFMG95NCA_0663).
3. 2-C-Methyl-D-erythritol 4-phosphate <=> 4-(Cytidine 5'-diphospho)-2-C-methyl-D-erythritol. Reaction R05633. No gene is listed for this step.
4. 4-(Cytidine 5'-diphospho)-2-C-methyl-D-erythritol <=> 2-Phospho-4-(cytidine 5'-diphospho)-2-C-methyl-D-erythritol. 4-(Cytidine 5'-diphospho)-2-C-methyl-D-erythritol + ATP <=> 2-Phospho-4-(cytidine 5'-diphospho)-2-C-methyl-D-erythritol + ADP (R05634, EC 2.7.1.148). Catalysed by 4-diphosphocytidyl-2-C-methyl-D-erythritol kinase: ispE (HFMG95NCA_0063).
5. 2-Phospho-4-(cytidine 5'-diphospho)-2-C-methyl-D-erythritol <=> 2-C-Methyl-D-erythritol 2,4-cyclodiphosphate. 2-Phospho-4-(cytidine 5'-diphospho)-2-C-methyl-D-erythritol <=> 2-C-Methyl-D-erythritol 2,4-cyclodiphosphate + CMP (R05637, EC 4.6.1.12). Catalysed by 2-C-methyl-D-erythritol 2,4-cyclodiphosphate synthase: ispF (HFMG95NCA_0170).
6. 2-C-Methyl-D-erythritol 2,4-cyclodiphosphate <=> 1-Hydroxy-2-methyl-2-butenyl 4-diphosphate. 2-C-Methyl-D-erythritol 2,4-cyclodiphosphate + 2 Reduced ferredoxin <=> 1-Hydroxy-2-methyl-2-butenyl 4-diphosphate + H2O + 2 Oxidized ferredoxin (R08689, EC 1.17.7.1). Catalysed by (E)-4-hydroxy-3-methylbut-2-enyl-diphosphate synthase: ispG (HFMG95NCA_2262). Alternatively: 1-Hydroxy-2-methyl-2-butenyl 4-diphosphate + H2O + Oxidized flavodoxin <=> 2-C-Methyl-D-erythritol 2,4-cyclodiphosphate + Reduced flavodoxin (R10859, EC 1.17.7.3). Catalysed by (E)-4-hydroxy-3-methylbut-2-enyl-diphosphate synthase: ispG.
7. 1-Hydroxy-2-methyl-2-butenyl 4-diphosphate <=> Isopentenyl diphosphate. Reaction R05884. No gene is listed for this step.
8. Isopentenyl diphosphate <=> Dimethylallyl diphosphate. Reaction R01123. No gene is listed for this step.

[Deoxyribonucleotide biosynthesis, ADP/GDP/CDP/UDP => dATP/dGTP/dCTP/dUTP (module M00053, partly present)]
1. ADP <=> dADP. dADP + Thioredoxin disulfide + H2O <=> Thioredoxin + ADP (R02017, EC 1.17.4.1). Catalysed by ribonucleoside-diphosphate reductase alpha chain: nrdA (HFMG95NCA_0330); ribonucleoside-diphosphate reductase beta chain: nrdF (HFMG95NCA_0342).
2. dADP <=> dATP. Reaction R01137. No gene is listed for this step.
3. New starting compound: GDP <=> dGDP. dGDP + Thioredoxin disulfide + H2O <=> GDP + Thioredoxin (R02019, EC 1.17.4.1). Catalysed by ribonucleoside-diphosphate reductase alpha chain: nrdA; ribonucleoside-diphosphate reductase beta chain: nrdF.
4. dGDP <=> dGTP. Reaction R01857. No gene is listed for this step.
5. New starting compound: CDP <=> dCDP. dCDP + Thioredoxin disulfide + H2O <=> Thioredoxin + CDP (R02024, EC 1.17.4.1). Catalysed by ribonucleoside-diphosphate reductase alpha chain: nrdA; ribonucleoside-diphosphate reductase beta chain: nrdF.
6. dCDP <=> dCTP. Reaction R02326. No gene is listed for this step.
7. New starting compound: UDP <=> dUDP. dUDP + Thioredoxin disulfide + H2O <=> Thioredoxin + UDP (R02018, EC 1.17.4.1). Catalysed by ribonucleoside-diphosphate reductase alpha chain: nrdA; ribonucleoside-diphosphate reductase beta chain: nrdF.
8. dUDP <=> dUTP. Reaction R02331. No gene is listed for this step.

[Pyrimidine deoxyribonucleotide biosynthesis, UDP => dTTP (module M00938, partly present)]
1. UDP <=> dUDP. Reaction R02018 (nrdA, nrdF), as in step 7 of module M00053.
2. dUDP <=> dUTP. Reaction R02331. No gene is listed for this step.
3. dUTP <=> dUMP. dUTP + H2O <=> dUMP + Diphosphate (R02100, EC 3.6.1.23). Catalysed by dUTP diphosphatase: dut (HFMG95NCA_1693).
4. dUMP <=> dTMP. dUMP + 5,10-Methylenetetrahydrofolate <=> Dihydrofolate + dTMP (R02101, EC 2.1.1.45). Catalysed by thymidylate synthase: thyA (HFMG95NCA_0346).
5. dTMP <=> dTDP. ATP + dTMP <=> ADP + dTDP (R02094, EC 2.7.4.9). Catalysed by dTMP kinase: tmk (HFMG95NCA_5518).
6. dTDP <=> dTTP. Reaction R02093. No gene is listed for this step.

[Guanine ribonucleotide biosynthesis, IMP => GDP,GTP (module M00050, partly present)]
1. IMP <=> Xanthosine 5'-phosphate. Reaction R01130. No gene is listed for this step.
2. Xanthosine 5'-phosphate <=> GMP. ATP + Xanthosine 5'-phosphate + Ammonia <=> AMP + Diphosphate + GMP (R01230, EC 6.3.5.2). Catalysed by GMP synthase (glutamine-hydrolysing): HFMG95NCA_0113. Alternatively: ATP + Xanthosine 5'-phosphate + L-Glutamine + H2O <=> AMP + Diphosphate + GMP + L-Glutamate (R01231, EC 6.3.5.2). Catalysed by GMP synthase (glutamine-hydrolysing): HFMG95NCA_0113.
3. GMP <=> GDP. ATP + GMP <=> ADP + GDP (R00332, EC 2.7.4.8). Catalysed by guanylate kinase: gmk (HFMG95NCA_4909).
4. GDP <=> GTP. Reaction R00330. No gene is listed for this step.

[Pyrimidine ribonucleotide biosynthesis, UMP => UDP/UTP,CDP/CTP (module M00052, partly present)]
1. UMP <=> UDP. ATP + UMP <=> ADP + UDP (R00158, EC 2.7.4.22). Catalysed by uridylate kinase: pyrH (HFMG95NCA_0648).
2. UDP <=> UTP. Reaction R00156. No gene is listed for this step.
3. UTP <=> CTP. ATP + UTP + Ammonia <=> ADP + Orthophosphate + CTP (R00571, EC 6.3.4.2). Catalysed by CTP synthase: pyrG (HFMG95NCA_1493). Alternatively: ATP + UTP + L-Glutamine + H2O <=> ADP + Orthophosphate + CTP + L-Glutamate (R00573, EC 6.3.4.2). Catalysed by CTP synthase: pyrG.
4. CTP <=> CDP. Reaction R00570. No gene is listed for this step.

[C1-unit interconversion, prokaryotes (module M00140, partly present)]
1. Tetrahydrofolate <=> 5,10-Methylenetetrahydrofolate. 5,10-Methylenetetrahydrofolate + Glycine + H2O <=> Tetrahydrofolate + L-Serine (R00945, EC 2.1.2.1). Catalysed by glycine hydroxymethyltransferase: glyA (HFMG95NCA_2218).
2. 5,10-Methylenetetrahydrofolate <=> 5,10-Methenyltetrahydrofolate. 5,10-Methylenetetrahydrofolate + NADP+ <=> 5,10-Methenyltetrahydrofolate + NADPH (R01220, EC 1.5.1.5). Catalysed by methylenetetrahydrofolate dehydrogenase (NADP+) / methenyltetrahydrofolate cyclohydrolase: folD (HFMG95NCA_5470).
3. 5,10-Methenyltetrahydrofolate <=> 10-Formyltetrahydrofolate. 5,10-Methenyltetrahydrofolate + H2O <=> 10-Formyltetrahydrofolate + H+ (R01655, EC 3.5.4.9). Catalysed by methylenetetrahydrofolate dehydrogenase (NADP+) / methenyltetrahydrofolate cyclohydrolase: folD.
4. 10-Formyltetrahydrofolate <=> Tetrahydrofolate. Reaction R00943. No gene is listed for this step.

[GDP-Man biosynthesis, Fru-6P => GDP-Man (module M01000, partly present)]
1. D-Fructose 6-phosphate <=> D-Mannose 6-phosphate. D-Mannose 6-phosphate <=> D-Fructose 6-phosphate (R00772, EC 5.3.1.8). Catalysed by mannose-6-phosphate isomerase: manA (HFMG95NCA_5078).
2. D-Mannose 6-phosphate <=> D-Mannose 1-phosphate (R01818, EC 5.4.2.8). Catalysed by phosphomannomutase: cpsG_manB (HFMG95NCA_4448).
3. D-Mannose 1-phosphate <=> GDP-mannose. Reaction R00885. No gene is listed for this step.

[Further reactions]
  GTP <=> Formamidopyrimidine nucleoside triphosphate. GTP + H2O <=> Formamidopyrimidine nucleoside triphosphate (R00428, EC 3.5.4.16). Catalysed by GTP cyclohydrolase I: HFMG95NCA_2927.
  Formamidopyrimidine nucleoside triphosphate <=> 2,5-Diaminopyrimidine nucleoside triphosphate. Formamidopyrimidine nucleoside triphosphate + H2O <=> 2,5-Diaminopyrimidine nucleoside triphosphate + Formate (R05046, EC 3.5.4.16). Catalysed by GTP cyclohydrolase I: HFMG95NCA_2927.
  2,5-Diaminopyrimidine nucleoside triphosphate <=> 2,5-Diamino-6-(5'-triphosphoryl-3',4'-trihydroxy-2'-oxopentyl)-amino-4-oxopyrimidine (R05048, EC 3.5.4.16). Catalysed by GTP cyclohydrolase I: HFMG95NCA_2927.
  2,5-Diamino-6-(5'-triphosphoryl-3',4'-trihydroxy-2'-oxopentyl)-amino-4-oxopyrimidine <=> 7,8-Dihydroneopterin 3'-triphosphate. 7,8-Dihydroneopterin 3'-triphosphate + H2O <=> 2,5-Diamino-6-(5'-triphosphoryl-3',4'-trihydroxy-2'-oxopentyl)-amino-4-oxopyrimidine (R04639, EC 3.5.4.16). Catalysed by GTP cyclohydrolase I: HFMG95NCA_2927.
  L-Methionine <=> S-Adenosyl-L-methionine. Orthophosphate + Diphosphate + S-Adenosyl-L-methionine <=> ATP + L-Methionine + H2O (R00177, EC 2.5.1.6). Catalysed by S-adenosylmethionine synthetase: metK (HFMG95NCA_3497).
  5'-Methylthioadenosine <=> 5-Methylthio-D-ribose. 5'-Methylthioadenosine + H2O <=> Adenine + 5-Methylthio-D-ribose (R01401, EC 3.2.2.9). Catalysed by adenosylhomocysteine nucleosidase: mtn (HFMG95NCA_3094).
  alpha-D-Glucose 6-phosphate <=> beta-D-Glucose 6-phosphate (R02739, EC 5.3.1.9). Catalysed by glucose-6-phosphate isomerase: pgi.
  L-Glutamate <=> L-Glutamyl-tRNA(Glu). tRNA(Glu) + L-Glutamate + ATP <=> L-Glutamyl-tRNA(Glu) + Diphosphate + AMP (R05578, EC 6.1.1.17, 6.1.1.24). Catalysed by glutamyl-tRNA synthetase: gltX (HFMG95NCA_5463).
  Glycine <=> Ammonia. Glycine + Tetrahydrofolate + NAD+ <=> 5,10-Methylenetetrahydrofolate + Ammonia + CO2 + NADH + H+ (R01221, EC 1.4.1.27). Catalysed by dihydrolipoyl dehydrogenase: lpd (HFMG95NCA_3605).
  Guanosine <=> alpha-D-Ribose 1-phosphate. Guanosine + Orthophosphate <=> Guanine + alpha-D-Ribose 1-phosphate (R02147, EC 2.4.2.1). Catalysed by purine-nucleoside phosphorylase: deoD (HFMG95NCA_4465).
  5-Amino-6-(5'-phospho-D-ribitylamino)uracil <=> 5-Amino-6-(1-D-ribitylamino)uracil. 5-Amino-6-(5'-phospho-D-ribitylamino)uracil + H2O <=> 5-Amino-6-(1-D-ribitylamino)uracil + Orthophosphate (R07280, EC 3.1.3.104). Catalysed by 5-amino-6-(5-phospho-D-ribitylamino)uracil phosphatase: HFMG95NCA_4167.
  Adenylyl-[sulfur-carrier protein] <=> Thiocarboxy-[sulfur-carrier protein]. [Enzyme]-S-sulfanylcysteine + Adenylyl-[sulfur-carrier protein] + Reduced acceptor <=> AMP + Thiocarboxy-[sulfur-carrier protein] + [Enzyme]-cysteine + Acceptor (R07461, EC 2.8.1.4). Catalysed by tRNA uracil 4-sulfurtransferase: thiI (HFMG95NCA_3738).
  Nicotinate D-ribonucleotide <=> Deamino-NAD+. ATP + Nicotinate D-ribonucleotide <=> Diphosphate + Deamino-NAD+ (R03005, EC 2.7.7.18). Catalysed by nicotinate-nucleotide adenylyltransferase: nadD (HFMG95NCA_3101).
  Enzyme N6-(dihydrolipoyl)lysine <=> Enzyme N6-(lipoyl)lysine. Enzyme N6-(dihydrolipoyl)lysine + NAD+ <=> Enzyme N6-(lipoyl)lysine + NADH + H+ (R07618, EC 1.8.1.4). Catalysed by dihydrolipoyl dehydrogenase: lpd.
  Anthraniloyl-CoA <=> 2-Methylquinolin-4-ol. Anthraniloyl-CoA + 2 Malonyl-CoA <=> 2-Methylquinolin-4-ol + 3 CO2 + 3 CoA (R12049, EC 2.3.1.-). Catalysed by acyl carrier protein: acpP (HFMG95NCA_1871).
  D-Glyceraldehyde 3-phosphate <=> 3-Phospho-D-glycerate. D-Glyceraldehyde 3-phosphate + NADP+ + H2O <=> 3-Phospho-D-glycerate + NADPH + H+ (R01058, EC 1.2.1.9). Catalysed by glyceraldehyde-3-phosphate dehydrogenase (NADP+): putA (HFMG95NCA_1016).
  Inosine <=> Hypoxanthine. Inosine + Orthophosphate <=> Hypoxanthine + alpha-D-Ribose 1-phosphate (R01863, EC 2.4.2.1). Catalysed by purine-nucleoside phosphorylase: deoD.
  Thiamin monophosphate <=> Thiamine. Thiamin monophosphate + H2O <=> Thiamine + Orthophosphate (R02135, EC 3.1.3.100). Catalysed by ribosome biogenesis GTPase / thiamine phosphate phosphatase: rsgA (HFMG95NCA_4889).
  2-trans,6-trans-Farnesal <=> Farnesoic acid. 2-trans,6-trans-Farnesal + NAD+ + H2O <=> Farnesoic acid + NADH + H+ (R08146, EC 1.2.1.3). Catalysed by aldehyde dehydrogenase (NAD+): HFMG95NCA_5284, HFMG95NCA_5446.
  S-Adenosyl-L-homocysteine <=> S-Ribosyl-L-homocysteine. S-Adenosyl-L-homocysteine + H2O <=> S-Ribosyl-L-homocysteine + Adenine (R00194, EC 3.2.2.9). Catalysed by adenosylhomocysteine nucleosidase: mtn.
  Dephospho-CoA <=> CoA. ATP + Dephospho-CoA <=> ADP + CoA (R00130, EC 2.7.1.24). Catalysed by dephospho-CoA kinase: coaE (HFMG95NCA_1988).
  3-Aminopropanal <=> beta-Alanine. 3-Aminopropanal + NAD+ + H2O <=> beta-Alanine + NADH + H+ (R00904, EC 1.2.1.3). Catalysed by aldehyde dehydrogenase (NAD+): HFMG95NCA_5284, HFMG95NCA_5446.
  AMP <=> ADP. ATP + AMP <=> 2 ADP (R00127, EC 2.7.4.3). Catalysed by adenylate kinase: adk (HFMG95NCA_0462).
  N4-Acetylaminobutanal <=> 4-Acetamidobutanoate. N4-Acetylaminobutanal + NAD+ + H2O <=> 4-Acetamidobutanoate + NADH + H+ (R05050, EC 1.2.1.3). Catalysed by aldehyde dehydrogenase (NAD+): HFMG95NCA_5284, HFMG95NCA_5446.
  Dihydrolipoylprotein <=> Lipoylprotein. Dihydrolipoylprotein + NAD+ <=> Lipoylprotein + NADH + H+ (R03815, EC 1.8.1.4). Catalysed by dihydrolipoyl dehydrogenase: lpd.
  1-Acyl-sn-glycerol 3-phosphate <=> Phosphatidate. Phosphatidate + CoA <=> 1-Acyl-sn-glycerol 3-phosphate + Acyl-CoA (R02241, EC 2.3.1.51). Catalysed by 1-acyl-sn-glycerol-3-phosphate acyltransferase: plsC (HFMG95NCA_3046).
  2,5-Dioxopentanoate <=> 2-Oxoglutarate. 2,5-Dioxopentanoate + NADP+ + H2O <=> 2-Oxoglutarate + NADPH + H+ (R00264, EC 1.2.1.3). Catalysed by aldehyde dehydrogenase (NAD+): HFMG95NCA_5284, HFMG95NCA_5446.
  Phosphatidate <=> CDP-diacylglycerol. CTP + Phosphatidate <=> Diphosphate + CDP-diacylglycerol (R01799, EC 2.7.7.41). Catalysed by phosphatidate cytidylyltransferase: cdsA (HFMG95NCA_0656).
  D-Ribose 5-phosphate <=> 5-Phospho-alpha-D-ribose 1-diphosphate. ATP + D-Ribose 5-phosphate <=> AMP + 5-Phospho-alpha-D-ribose 1-diphosphate (R01049, EC 2.7.6.1). Catalysed by ribose-phosphate pyrophosphokinase: prsA (HFMG95NCA_4399).
  2-Oxoadipate <=> Glutaryl-CoA. 2-Oxoadipate + CoA + NAD+ <=> Glutaryl-CoA + CO2 + NADH + H+ (R01933, EC 1.2.1.-). Catalysed by dihydrolipoyl dehydrogenase: lpd.
  Octanoic acid <=> [Lipoyl-carrier protein E2]-N6-octanoyl-L-lysine. ATP + Octanoic acid + Lipoyl-carrier protein E2 <=> [Lipoyl-carrier protein E2]-N6-octanoyl-L-lysine + AMP + Diphosphate (R12429, EC 6.3.1.20). Catalysed by lipoate---protein ligase: lplA (HFMG95NCA_3596).
  CoA <=> Acyl-carrier protein. CoA + Apo-[acyl-carrier protein] <=> Adenosine 3',5'-bisphosphate + Acyl-carrier protein (R01625, EC 2.7.8.7). Catalysed by holo-[acyl-carrier protein] synthase: acpS (HFMG95NCA_3049).
  Propanoyl-CoA <=> Propanoyl phosphate. Propanoyl-CoA + Orthophosphate <=> Propanoyl phosphate + CoA (R00921, EC 2.3.1.8). Catalysed by phosphate acetyltransferase: pta.
  Acetaldehyde <=> Acetate. Acetaldehyde + NAD+ + H2O <=> Acetate + NADH + H+ (R00710, EC 1.2.1.3). Catalysed by aldehyde dehydrogenase (NAD+): HFMG95NCA_5284, HFMG95NCA_5446.
  Pyruvate <=> Acetyl-CoA. Pyruvate + CoA + NAD+ <=> Acetyl-CoA + CO2 + NADH + H+ (R00209, EC 1.2.1.104). Catalysed by pyruvate dehydrogenase E1 component subunit alpha: acoA (HFMG95NCA_3621); pyruvate dehydrogenase E1 component subunit beta: acoB (HFMG95NCA_3615); dihydrolipoyl dehydrogenase: lpd; pyruvate dehydrogenase E2 component (dihydrolipoyllysine-residue acetyltransferase): aceF (HFMG95NCA_3609).
  Pyruvate <=> (S)-Lactate. (S)-Lactate + NAD+ <=> Pyruvate + NADH + H+ (R00703, EC 1.1.1.27). Catalysed by L-lactate dehydrogenase: ldh (HFMG95NCA_0475).
  Phosphoenolpyruvate <=> Pyruvate. Nucleoside triphosphate + Pyruvate <=> NDP + Phosphoenolpyruvate (R02320, EC 2.7.1.40). Catalysed by pyruvate kinase: pykF.
  2-Oxoglutarate <=> Succinyl-CoA. 2-Oxoglutarate + CoA + NAD+ <=> Succinyl-CoA + CO2 + NADH + H+ (R08549, EC 1.2.1.105). Catalysed by dihydrolipoyl dehydrogenase: lpd.
